Aminoacyl-tRNA biosynthesis in Firmicutes bacterium CAG:424 (metagenomic species pangenome msp_0182)
Subsystem of Gut microbiome atlas model msp_0182, a genome-scale metabolic model of Firmicutes bacterium CAG:424 (metagenomic species pangenome msp_0182). It holds 18 reactions.
The model file names no subsystems; reactions are grouped by the subsystem or pathway that their identifiers have in BiGG, VMH, KEGG or MetaCyc, so a group may be only a fragment of its pathway.

- ATP + H+ + L-Tyrosine + tRNA(Tyr) => PPi + AMP + L-Tyrosyl-tRNA(Tyr) in the cytosol. L-Tyrosine:tRNA(Tyr) ligase (AMP-forming) (EC 6.1.1.1), no gene assigned.
- ATP + L-Alanine + H+ + tRNA(Ala) => PPi + AMP + L-Alanyl-tRNA in the cytosol. L-Alanine:tRNA(Ala) ligase (AMP-forming) (EC 6.1.1.7), no gene assigned.
- ATP + L-Arginine + H+ + tRNA(Arg) => PPi + AMP + L-Arginyl-tRNA in the cytosol. L-Arginine:tRNA(Arg) ligase (AMP-forming) (EC 6.1.1.19), no gene assigned.
- ATP + H+ + L-Asparagine + tRNA(Asn) => PPi + AMP + Asn-tRNA(Asn) in the cytosol. L-Asparagine:tRNA(Asn) ligase (AMP-forming) (EC 6.1.1.22), no gene assigned.
- ATP + H+ + L-Cysteine + tRNA(Cys) => PPi + AMP + L-Cysteinyl-tRNA(Cys) in the cytosol. L-Cysteine:tRNA(Cys) ligase (AMP-forming) (EC 6.1.1.16), no gene assigned.
- ATP + L-Glutamine + H+ + tRNA(Gln) => PPi + AMP + Gln-tRNA(Gln) in the cytosol. L-Glutamine:tRNA(Gln) ligase (AMP-forming) (EC 6.1.1.18), no gene assigned.
- ATP + Glycine + H+ + tRNA(Gly) => PPi + AMP + Glycyl-tRNA(Gly) in the cytosol. Glycine:tRNA(Gly) ligase (AMP-forming) (EC 6.1.1.14), no gene assigned.
- ATP + H+ + L-Histidine + tRNA(His) => PPi + AMP + L-Histidyl-tRNA(His) in the cytosol. L-Histidine:tRNA(His) ligase (AMP-forming) (EC 6.1.1.21), no gene assigned.
- ATP + H+ + L-Isoleucine + tRNA(Ile) => PPi + AMP + L-Isoleucyl-tRNA(Ile) in the cytosol. L-Isoleucine:tRNA(Ile) ligase (AMP-forming) (EC 6.1.1.5), no gene assigned.
- ATP + H+ + L-Leucine + tRNA(Leu) => PPi + AMP + L-Leucyl-tRNA in the cytosol. L-Leucine:tRNA(Leu) ligase (AMP-forming) (EC 6.1.1.4), no gene assigned.
- ATP + L-Methionine + H+ + tRNA(Met) => PPi + AMP + L-Methionyl-tRNA in the cytosol. L-Methionine:tRNAMet ligase (AMP-forming) (EC 6.1.1.10), no gene assigned.
- ATP + L-Phenylalanine + H+ + tRNA(Phe) => PPi + AMP + L-Phenylalanyl-tRNA(Phe) in the cytosol. L-Phenylalanine:tRNA(Ala) ligase (AMP-forming) (EC 6.1.1.20), no gene assigned.
- ATP + H+ + L-Proline + tRNA(Pro) => PPi + AMP + L-Prolyl-tRNA(Pro) in the cytosol. L-Proline:tRNA(Pro) ligase (AMP-forming) (EC 6.1.1.15), no gene assigned.
- ATP + L-Serine + tRNA(Ser) => PPi + AMP + L-Seryl-tRNA(Ser) in the cytosol. L-Serine:tRNA(Ser) ligase (AMP-forming) (EC 6.1.1.11), no gene assigned.
- ATP + L-Threonine + tRNA(Thr) => PPi + AMP + L-Threonyl-tRNA(Thr) in the cytosol. L-Threonine:tRNA(Thr) ligase (AMP-forming) (EC 6.1.1.3), no gene assigned.
- ATP + L-Tryptophan + H+ + tRNA(Trp) => PPi + AMP + L-Tryptophanyl-tRNA(Trp) in the cytosol. L-Tryptophan -tRNA(Trp) ligase (AMP-forming) (EC 6.1.1.2), no gene assigned.
- ATP + H+ + L-Valine + tRNA(Val) => PPi + AMP + L-Valyl-tRNA(Val) in the cytosol. L-Valine:tRNAVal ligase (AMP-forming) (EC 6.1.1.9), no gene assigned.
- ATP + L-Aspartate + H+ + tRNA(Asp) => PPi + AMP + L-Aspartyl-tRNA(Asp) in the cytosol. L-Aspartate:tRNA(Asp) ligase (AMP-forming) (EC 6.1.1.12, 6.1.1.23), no gene assigned.